Glycolysis/gluconeogenesis in Escherichia coli KTE121
Subsystem of AGORA2 Escherichia coli KTE121, a genome-scale metabolic model of Escherichia coli KTE121, version 2.01. It holds 35 reactions and 66 genes.

reaction | equation | compartment | EC | gene rule | PMID
6PHBG: 6-phospho-beta-glucosidase | H2O + Salicin 6-phosphate -> 2-(Hydroxymethyl)phenol + D-Glucose 6-phosphate | cytosol | 3.2.1.86 | WP_001350137.1 or A1Y9_RS19880 or A1Y9_RS12300 or WP_000078748.1 or WP_000110355.1 or WP_000012603.1 | -
G6PI: alpha-D-Glucose 6-phosphate ketol-isomerase | D-Glucose 6-phosphate <-> beta-D-glucose 6-phosphate | cytosol | 5.3.1.9 | A1Y9_RS05730 or WP_000789997.1 | -
G6PI3: beta-D-Glucose 6-phosphate ketol-isomerase | beta-D-glucose 6-phosphate <-> D-Fructose 6-phosphate | cytosol | 5.3.1.9 | WP_000789997.1 or A1Y9_RS05730 | -
PFK: Phosphofructokinase | ATP + D-Fructose 6-phosphate -> ADP + D-Fructose 1,6-bisphosphate + H+ | cytosol | 2.7.1.11 | 1182711.3.1260_23.peg or 1182711.3.3891_22.peg | -
FBA: Fructose-Bisphosphate Aldolase | D-Fructose 1,6-bisphosphate <-> Dihydroxyacetone phosphate + Glyceraldehyde 3-phosphate | cytosol | 4.1.2.13 | 1182711.3.1747_4.peg or 1182711.3.2642_5.peg | -
TPI: Triose-Phosphate Isomerase | Dihydroxyacetone phosphate <-> Glyceraldehyde 3-phosphate | cytosol | 5.3.1.1 | 1182711.3.3894_45.peg | -
GAPD: Glyceraldehyde-3-Phosphate Dehydrogenase | Glyceraldehyde 3-phosphate + NAD+ + phosphate <-> 3-Phospho-D-glyceroyl phosphate + H+ + NADH | cytosol | 1.2.1.12, 1.2.1.59 | 1182711.3.894_11.peg | -
ACYP: Acylphosphatase | 3-Phospho-D-glyceroyl phosphate + H2O -> 3-Phospho-D-glycerate + H+ + phosphate | cytosol | 3.6.1.7 | A1Y9_RS22920 | -
PGK: Phosphoglycerate Kinase | 3-Phospho-D-glycerate + ATP <-> 3-Phospho-D-glyceroyl phosphate + ADP | cytosol | 2.7.2.3 | 1182711.3.2643_30.peg | -
PGM: Phosphoglycerate Mutase | D-Glycerate 2-phosphate <-> 3-Phospho-D-glycerate | cytosol | 5.4.2.1, 5.4.2.11, 5.4.2.12 | 1182711.3.4461_33.peg or 1182711.3.5221_33.peg | -
FBP: Fructose-Bisphosphatase | D-Fructose 1,6-bisphosphate + H2O -> D-Fructose 6-phosphate + phosphate | cytosol | 3.1.3.11 | 1182711.3.2652_10.peg or 1182711.3.3900_10.peg or 1182711.3.4227_8.peg | -
PGI: Glucose-6-Phosphate Isomerase | D-Glucose 6-phosphate <-> D-Fructose 6-phosphate | cytosol | 5.3.1.9 | 1182711.3.4014_27.peg | -
PGMT: Phosphoglucomutase | D-Glucose 1-phosphate <-> D-Glucose 6-phosphate | cytosol | 5.4.2.2, 5.4.2.5, 5.4.2.8 | A1Y9_RS00520 | -
6PHBG2: Salicin 6 phosphate glucohydrolase | H2O + Salicin 6-phosphate -> 2-(Hydroxymethyl)phenol + beta-D-glucose 6-phosphate | cytosol | 3.2.1.86 | A1Y9_RS13410 or (A1Y9_RS19880 or A1Y9_RS12300 or WP_001350137.1 or WP_000012603.1 or WP_000078748.1 or WP_000110355.1) or (WP_001350137.1 or A1Y9_RS12300 or A1Y9_RS19880 or WP_000110355.1 or WP_000078748.1 or WP_000012603.1) | -
AB6PGH: Arbutin 6-phosphate glucohydrolase | Arbutin 6-phosphate + H2O -> D-Glucose 6-phosphate + Hydroquinone | cytosol | 3.2.1.86 | WP_001350137.1 or A1Y9_RS19880 or A1Y9_RS12300 or WP_000078748.1 or WP_000110355.1 or WP_000012603.1 | -
AB6PGH2: Arbutin 6-phosphate glucohydrolase | Arbutin 6-phosphate + H2O -> beta-D-glucose 6-phosphate + Hydroquinone | cytosol | 3.2.1.86 | A1Y9_RS13410 or (A1Y9_RS12300 or A1Y9_RS19880 or WP_001350137.1 or WP_000012603.1 or WP_000110355.1 or WP_000078748.1) or (WP_000012603.1 or WP_000078748.1 or WP_000110355.1 or A1Y9_RS19880 or A1Y9_RS12300 or WP_001350137.1) | -
ALCD2x: alcohol dehydrogenase (ethanol) | Ethanol + NAD+ <-> Acetaldehyde + H+ + NADH | cytosol | 1.1.1.1, 1.1.1.71 | (A1Y9_RS02095 or A1Y9_RS04540 or A1Y9_RS21505 or WP_001058802.1 or WP_001288713.1 or WP_000645196.1 or WP_001362455.1 or A1Y9_RS08470 or A1Y9_RS20205 or WP_001519241.1) or (WP_001288713.1 or WP_000645196.1 or WP_001362455.1 or A1Y9_RS02095 or A1Y9_RS04540 or WP_001058802.1 or A1Y9_RS21505 or WP_001519241.1 or A1Y9_RS08470 or A1Y9_RS20205) | -
ALDD2x: Aldehyde Dehydrogenase (Acetaldehyde, NAD) | Acetaldehyde + H2O + NAD+ -> Acetate + 2 H+ + NADH | cytosol | 1.2.1.3, 1.2.1.5 | WP_001551836.1 or WP_000115969.1 or WP_001075665.1 or WP_000153502.1 | -
ACS: Acetyl Coenzyme A Synthetase | Acetate + ATP + CoA -> Acetyl-CoA + AMP + Diphosphate | cytosol | 6.2.1.1 | WP_001550433.1 or A1Y9_RS05515 | -
PDHbr: pyruvate dehydrogenase (dihydrolipoamide) reversible | S-Acetyldihydrolipoamide + CoA <-> Acetyl-CoA + dihydrolipoamide | cytosol | 2.3.1.12 | A1Y9_RS03125 | -
PDHc: pyruvate dehydrogenase (dihydrolipoamide dehydrogenase) | dihydrolipoamide + NAD+ -> H+ + lipoamide + NADH | cytosol | 1.8.1.4 | A1Y9_RS03120 or A1Y9_RS03120 or A1Y9_RS02215 | -
ALDD8x: aldehyde dehydrogenase D glyceraldehyde NAD | D-Glyceraldehyde + H2O + NAD+ -> D-glycerate + 2 H+ + NADH | cytosol | - | WP_000153502.1 or WP_001075665.1 or WP_000115969.1 or WP_001551836.1 | -
BGLA1: 6-phospho-beta-glucosidase | 6-Phospho-beta-D-glucosyl-(1,4)-D-glucose + H2O -> D-Glucose 6-phosphate + D-glucose | cytosol | 3.2.1.86 | (WP_000012603.1 or WP_000110355.1 or WP_000078748.1 or A1Y9_RS12300 or A1Y9_RS19880 or WP_001350137.1) or (A1Y9_RS12300 or A1Y9_RS19880 or WP_001350137.1 or WP_000012603.1 or WP_000110355.1 or WP_000078748.1) | -
GALM1r: aldose 1-epimerase (glucose), reversible | beta D-glucose <-> D-glucose | cytosol | 5.1.3.3 | (WP_001551469.1 or A1Y9_RS00200 or WP_001167543.1) or A1Y9_RS00185 | -
HEX1: Hexokinase (D-Glucose:ATP) | ATP + D-glucose -> ADP + D-Glucose 6-phosphate + H+ | cytosol | 2.7.1.1, 2.7.1.2 | WP_001551428.1 or A1Y9_RS15105 | -
ENO: Enolase | D-Glycerate 2-phosphate <-> H2O + Phosphoenolpyruvate | cytosol | 4.2.1.11 | 1182711.3.2462_3.peg | -
PYK: Pyruvate Kinase | ADP + H+ + Phosphoenolpyruvate -> ATP + Pyruvate | cytosol | 2.7.1.40 | 1182711.3.1160_36.peg or 1182711.3.1400_36.peg | -
LDH_L: L-Lactate Dehydrogenase | L-lactate + NAD+ <-> H+ + NADH + Pyruvate | cytosol | 1.1.1.27 | A1Y9_RS08370 or A1Y9_RS08370 | -
PPS: phosphoenolpyruvate synthase | ATP + H2O + Pyruvate -> AMP + 2 H+ + Phosphoenolpyruvate + phosphate | cytosol | 2.7.9.2 | A1Y9_RS19170 or WP_001551175.1 | -
FRUK: fructose-1-phosphate kinase | ATP + D-Fructose 1-phosphate -> ADP + D-Fructose 1,6-bisphosphate + H+ | cytosol | 2.7.1.56 | (unknown gene and (WP_000091263.1 or A1Y9_RS16130)) or (WP_000053415.1 or A1Y9_RS00195) | -
G1PPi: Glucose-1-phosphatase, irreversible | D-Glucose 1-phosphate + H2O -> D-glucose + phosphate | cytosol | - | A1Y9_RS22790 or A1Y9_RS24490 | -
GLGC: glucose-1-phosphate adenylyltransferase | ATP + D-Glucose 1-phosphate + H+ -> ADP alpha-D-glucoside(2-) + Diphosphate | cytosol | 2.7.7.27 | (WP_000253975.1 or A1Y9_RS09340) and unknown gene | -
HEXb: ATPD-glucose 6-phosphotransferase | ATP + beta D-glucose -> ADP + beta-D-glucose 6-phosphate + H+ | cytosol | 2.7.1.1 | WP_001551428.1 or A1Y9_RS15105 | -
PEHL: 3-Phospho-D-erythronate hydro-lyase | 3-Phospho-D-erythronate <-> H2O + Phosphoenol-4-deoxy-3-tetrulosonate | cytosol | - | WP_001551386.1 or A1Y9_RS15660 | -
PFK_2: Phosphofructokinase | ATP + D-Tagatose 6-phosphate -> ADP + H+ + D-Tagatose 1,6-biphosphate | cytosol | 2.7.1.11 | ((WP_000091263.1 or A1Y9_RS16130) and unknown gene) or A1Y9_RS06375 or (WP_000053415.1 or A1Y9_RS00195) | -